A KEGG organism pathway
Organism: Salmonella bongori N268-08 (Prokaryotes > Bacteria > Enterobacteria > Salmonella)
Projected from a reference pathway through KEGG orthologs, so not all of it need apply to this organism.

Reaction sequence 1
(1) L-Glutamate => L-Glutamyl-tRNA(Glu). tRNA(Glu) + L-Glutamate + ATP <=> L-Glutamyl-tRNA(Glu) + Diphosphate + AMP (R05578, EC 6.1.1.17). Catalysed by glutamyl-tRNA synthetase: A464_2549.
(2) L-Glutamyl-tRNA(Glu) => (S)-4-Amino-5-oxopentanoate. L-Glutamyl-tRNA(Glu) + NADPH + H+ <=> (S)-4-Amino-5-oxopentanoate + tRNA(Glu) + NADP+ (R04109, EC 1.2.1.70). Catalysed by glutamyl-tRNA reductase: A464_1875.
(3) (S)-4-Amino-5-oxopentanoate => 5-Aminolevulinate. 5-Aminolevulinate <=> (S)-4-Amino-5-oxopentanoate (R02272, EC 5.4.3.8). Catalysed by glutamate-1-semialdehyde 2,1-aminomutase: A464_203.
(4) 5-Aminolevulinate => Porphobilinogen. 2 5-Aminolevulinate <=> Porphobilinogen + 2 H2O (R00036, EC 4.2.1.24). Catalysed by porphobilinogen synthase: A464_328.
(5) Porphobilinogen => Hydroxymethylbilane. 4 Porphobilinogen + H2O <=> Hydroxymethylbilane + 4 Ammonia (R00084, EC 2.5.1.61). Catalysed by hydroxymethylbilane synthase: A464_3996.
(6) Hydroxymethylbilane => Uroporphyrinogen III. Hydroxymethylbilane <=> Uroporphyrinogen III + H2O (R03165, EC 4.2.1.75). Catalysed by uroporphyrinogen-III synthase: A464_3995.
(7) Uroporphyrinogen III => Coproporphyrinogen III. Uroporphyrinogen III <=> Coproporphyrinogen III + 4 CO2 (R03197, EC 4.1.1.37). Catalysed by uroporphyrinogen decarboxylase: A464_4179.
(8) Coproporphyrinogen III => Protoporphyrinogen IX. Coproporphyrinogen III + Oxygen <=> Protoporphyrinogen IX + 2 CO2 + 2 H2O (R03220, EC 1.3.3.3). Catalysed by coproporphyrinogen III oxidase: A464_2579. Alternatively: Coproporphyrinogen III + 2 S-Adenosyl-L-methionine <=> Protoporphyrinogen IX + 2 CO2 + 2 L-Methionine + 2 5'-Deoxyadenosine (R06895, EC 1.3.98.3). Catalysed by oxygen-independent coproporphyrinogen III oxidase: A464_4052.
(9) Protoporphyrinogen IX => Protoporphyrin. Protoporphyrinogen IX + 3 Quinone <=> Protoporphyrin + 3 Hydroquinone (R09489, EC 1.3.5.3). Catalysed by menaquinone-dependent protoporphyrinogen oxidase: A464_4041.
(10) Protoporphyrin => Heme. Protoporphyrin + Fe2+ <=> Heme + 2 H+ (R00310, EC 4.98.1.1). Catalysed by protoporphyrin/coproporphyrin ferrochelatase: A464_444.

Reaction sequence 2
(1) L-Glutamyl-tRNA(Glu) => (S)-4-Amino-5-oxopentanoate. Reaction R04109 (A464_1875), as in step 2 of reaction sequence 1.
(2) (S)-4-Amino-5-oxopentanoate => 5-Aminolevulinate. Reaction R02272 (A464_203), as in step 3 of reaction sequence 1.
(3) 5-Aminolevulinate => Porphobilinogen. Reaction R00036 (A464_328), as in step 4 of reaction sequence 1.
(4) Porphobilinogen => Hydroxymethylbilane. Reaction R00084 (A464_3996), as in step 5 of reaction sequence 1.
(5) Hydroxymethylbilane => Uroporphyrinogen III. Reaction R03165 (A464_3995), as in step 6 of reaction sequence 1.
(6) Uroporphyrinogen III => Precorrin 2. 2 S-Adenosyl-L-methionine + Uroporphyrinogen III <=> 2 S-Adenosyl-L-homocysteine + Precorrin 2 (R03194, EC 2.1.1.107). Catalysed by uroporphyrin-III C-methyltransferase / precorrin-2 dehydrogenase / sirohydrochlorin ferrochelatase: A464_3555; uroporphyrin-III C-methyltransferase: A464_3994.
(7) Precorrin 2 => Sirohydrochlorin. Precorrin 2 + NAD+ <=> Sirohydrochlorin + NADH + H+ (R03947, EC 1.3.1.76). Catalysed by uroporphyrin-III C-methyltransferase / precorrin-2 dehydrogenase / sirohydrochlorin ferrochelatase: A464_3555.
(8) Sirohydrochlorin => Siroheme. Siroheme + 2 H+ <=> Fe2+ + Sirohydrochlorin (R02864, EC 4.99.1.4). Catalysed by uroporphyrin-III C-methyltransferase / precorrin-2 dehydrogenase / sirohydrochlorin ferrochelatase: A464_3555.

Further reactions
* Cob(II)yrinate a,c diamide => Adenosyl cobyrinate a,c diamide. 2 ATP + 2 Cob(II)yrinate a,c diamide + [Reduced NADPH---hemoprotein reductase] <=> 2 Triphosphate + 2 Adenosyl cobyrinate a,c diamide + [Oxidized NADPH---hemoprotein reductase] (R12184, EC 2.5.1.17). Catalysed by cob(I)alamin adenosyltransferase: A464_1815.
* N1-(5-Phospho-alpha-D-ribosyl)-5,6-dimethylbenzimidazole => alpha-Ribazole. N1-(5-Phospho-alpha-D-ribosyl)-5,6-dimethylbenzimidazole + H2O <=> alpha-Ribazole + Orthophosphate (R04594, EC 3.1.3.73). Catalysed by alpha-ribazole phosphatase: A464_620.
* Coproporphyrin III => Fe-coproporphyrin III. Fe-coproporphyrin III + 2 H+ <=> Coproporphyrin III + Fe2+ (R11329, EC 4.99.1.9). Catalysed by protoporphyrin/coproporphyrin ferrochelatase: A464_444.
* Cob(I)yrinate a,c diamide => Adenosyl cobyrinate a,c diamide. Cob(I)yrinate a,c diamide + ATP <=> Adenosyl cobyrinate a,c diamide + Triphosphate (R05220, EC 2.5.1.17). Catalysed by cob(I)alamin adenosyltransferase: A464_1815.
* Uroporphyrinogen I => Coproporphyrinogen I. Uroporphyrinogen I <=> Coproporphyrinogen I + 4 CO2 (R04972, EC 4.1.1.37). Catalysed by uroporphyrinogen decarboxylase: A464_4179.
* Fe2+ => Fe3+. Oxygen + 4 Fe2+ + 4 H+ <=> 4 Fe3+ + 2 H2O (R00078, EC 1.16.3.1). Catalysed by bacterioferritin: A464_3518.
* Heme => Heme O. Heme + H2O + trans,trans-Farnesyl diphosphate <=> Heme O + Diphosphate (R07411, EC 2.5.1.141). Catalysed by heme o synthase: A464_391.
* Cob(I)alamin => Cobamide coenzyme. ATP + Cob(I)alamin <=> Triphosphate + Cobamide coenzyme (R01492, EC 2.5.1.17). Catalysed by cob(I)alamin adenosyltransferase: A464_1815.
* Cobinamide => Adenosyl cobinamide. ATP + Cobinamide <=> Triphosphate + Adenosyl cobinamide (R07268, EC 2.5.1.17). Catalysed by cob(I)alamin adenosyltransferase: A464_1815.

The pathway described above: Porphyrin metabolism - Salmonella bongori N268-08
KEGG pathway sbz00860
Class: Metabolism > Metabolism of cofactors and vitamins

Porphyrins are a group of chemical compounds with the backbone ring structure consisting of four linked pyrrole units. Metal complexes of porphyrins, as well as those of corrinoids with the one-carbon shorter ring structure, play important biological roles. They include iron-containing heme, magnesium-containing chlorophyll, nickel-containing coenzyme F430 and cobalt-containing cobamide (such as vitamin B12 coenzyme) as shown in this map.

Modules complete in this genome
* Heme biosynthesis, plants and bacteria, glutamate => heme (M00121)
* Siroheme biosynthesis, glutamyl-tRNA => siroheme (M00846)
